Bile acid biosynthesis in Homo sapiens
Subsystem of ecModel_batch (SysBioChalmers/EnzymeConstrained_humanModels), a genome-scale metabolic model of Homo sapiens. It holds 136 reactions and 52 genes.

1. HMR_1659
   ATP [cytosol] + choloyl-CoA [cytosol] + H2O [cytosol] → ADP [cytosol] + choloyl-CoA [peroxisome] + H+ [cytosol] + Pi [cytosol]
   Genes: IDH3G or PDZD4 or ABCD1 or SLC6A8 or SSR4 or BCAP31 or PLXNB3 or L1CAM

2. (No1) (HMR_1663No1)
   choloyl-CoA [peroxisome] + H2O [peroxisome] + 1.5964e-07 prot_O14734 [extracellular] → cholate [peroxisome] + CoA [peroxisome] + H+ [peroxisome]
   Genes: ACOT8

3. (No1) (HMR_1581No1)
   cholesterol [endoplasmic reticulum] + H+ [endoplasmic reticulum] + NADPH [endoplasmic reticulum] + O2 [endoplasmic reticulum] + 0.034722 prot_P22680 [extracellular] → 7alpha-hydroxycholesterol [endoplasmic reticulum] + H2O [endoplasmic reticulum] + NADP+ [endoplasmic reticulum]
   Genes: CYP7A1

4. (No1) (HMR_1584No1)
   7alpha-hydroxycholesterol [endoplasmic reticulum] + NAD+ [endoplasmic reticulum] + 0.0015753 prot_Q9H2F3 [extracellular] → 7alpha-hydroxycholest-4-en-3-one [endoplasmic reticulum] + H+ [endoplasmic reticulum] + NADH [endoplasmic reticulum]
   Genes: HSD3B7

5. Cholest-5-Ene-3Beta, 7Alpha-Diol:NAD+ 3-Oxidoreductase Bile Acid Biosynthesis (reversible) (No1) (r0672_REVNo1)
   7alpha-hydroxycholest-4-en-3-one [endoplasmic reticulum] + H+ [endoplasmic reticulum] + NADPH [endoplasmic reticulum] + 0.0015753 prot_Q9H2F3 [extracellular] → 25-hydroxycholesterol [endoplasmic reticulum] + NADP+ [endoplasmic reticulum]
   Genes: HSD3B7

6. Cholest-5-Ene-3Beta, 7Alpha-Diol:NAD+ 3-Oxidoreductase Bile Acid Biosynthesis (No1) (r0672No1)
   25-hydroxycholesterol [endoplasmic reticulum] + NADP+ [endoplasmic reticulum] + 0.0015753 prot_Q9H2F3 [extracellular] → 7alpha-hydroxycholest-4-en-3-one [endoplasmic reticulum] + H+ [endoplasmic reticulum] + NADPH [endoplasmic reticulum]
   Genes: HSD3B7

7. (No1) (HMR_1585No1)
   7alpha-hydroxycholesterol [endoplasmic reticulum] + NADP+ [endoplasmic reticulum] + 0.0015753 prot_Q9H2F3 [extracellular] → 7alpha-hydroxycholest-4-en-3-one [endoplasmic reticulum] + H+ [endoplasmic reticulum] + NADPH [endoplasmic reticulum]
   Genes: HSD3B7

8. (No1) (HMR_1624No1)
   3alpha,7alpha,12alpha-trihydroxy-5beta-cholestanate [endoplasmic reticulum] + ATP [endoplasmic reticulum] + CoA [endoplasmic reticulum] + 0.00017815 prot_Q9Y2P5 [extracellular] → 25(R)THCA-CoA [endoplasmic reticulum] + AMP [endoplasmic reticulum] + PPi [endoplasmic reticulum]
   Genes: SLC27A5

9. (No1) (HMR_1625No1)
   3alpha,7alpha,12alpha-trihydroxy-5beta-cholestanate [peroxisome] + ATP [peroxisome] + CoA [peroxisome] + 0.00017815 prot_Q9Y2P5 [extracellular] → 25(R)THCA-CoA [peroxisome] + AMP [peroxisome] + PPi [peroxisome]
   Genes: SLC27A5

10. (No1) (HMR_1632No1)
   25(R)THCA-CoA [peroxisome] + 4.5612e-06 prot_Q9UHK6 [extracellular] → 25(S)THCA-CoA [peroxisome]
   Genes: AMACR

11. (arm) (arm_HMR_1638)
   25(S)THCA-CoA + FADH2 + O2 → pmet_HMR_1638  (peroxisome)
   Genes: ACOX3 or ACOX1

12. (No1) (HMR_1638No1)
   12.8601 prot_O15254 [extracellular] + pmet_HMR_1638 [peroxisome] → 3alpha,7alpha,12alpha-trihydroxy-5beta-cholest-24-enoyl-CoA [peroxisome] + FAD [peroxisome] + 2 H2O [peroxisome]
   Genes: ACOX3

13. Hydroxysteroid (17-Beta) Dehydrogenase 4 (No1) (HSD17B4xNo1)
   3alpha,7alpha,12alpha-trihydroxy-5beta-cholest-24-enoyl-CoA [peroxisome] + H+ [peroxisome] + NADPH [peroxisome] + O2 [peroxisome] + 1.4172e-06 prot_P51659 [extracellular] → 3alpha,7alpha,12alpha-trihydroxy-5beta-24-oxocholestanoyl-CoA [peroxisome] + H2O [peroxisome] + NADP+ [peroxisome]
   Genes: HSD17B4

14. (arm) (arm_HMR_1652)
   3alpha,7alpha,12alpha-trihydroxy-5beta-24-oxocholestanoyl-CoA + CoA → pmet_HMR_1652  (peroxisome)
   Genes: ACAA1 or SCP2 or MYO5B

15. (No1) (HMR_1652No1)
   1.8769e-05 prot_P09110 [extracellular] + pmet_HMR_1652 [peroxisome] → choloyl-CoA [peroxisome] + propanoyl-CoA [peroxisome]
   Genes: ACAA1

16. (No2) (HMR_1652No2)
   9.4162e-06 prot_P22307 [extracellular] + pmet_HMR_1652 [peroxisome] → choloyl-CoA [peroxisome] + propanoyl-CoA [peroxisome]
   Genes: SCP2

17. (No3) (HMR_1652No3)
   1.8769e-05 prot_Q9ULV0 [extracellular] + pmet_HMR_1652 [peroxisome] → choloyl-CoA [peroxisome] + propanoyl-CoA [peroxisome]
   Genes: MYO5B

18. (No2) (HMR_1638No2)
   12.8601 prot_Q15067 [extracellular] + pmet_HMR_1638 [peroxisome] → 3alpha,7alpha,12alpha-trihydroxy-5beta-cholest-24-enoyl-CoA [peroxisome] + FAD [peroxisome] + 2 H2O [peroxisome]
   Genes: ACOX1

19. (arm) (arm_HMR_1639)
   25(S)THCA-CoA + O2 → pmet_HMR_1639  (peroxisome)
   Genes: ACOX3 or ACOX1

20. (No1) (HMR_1639No1)
   12.8601 prot_O15254 [extracellular] + pmet_HMR_1639 [peroxisome] → 3alpha,7alpha,12alpha-trihydroxy-5beta-cholest-24-enoyl-CoA [peroxisome] + H2O2 [peroxisome]
   Genes: ACOX3

21. (No2) (HMR_1639No2)
   12.8601 prot_Q15067 [extracellular] + pmet_HMR_1639 [peroxisome] → 3alpha,7alpha,12alpha-trihydroxy-5beta-cholest-24-enoyl-CoA [peroxisome] + H2O2 [peroxisome]
   Genes: ACOX1

22. (No1) (HMR_1635No1)
   25(R)THCA-CoA [mitochondria] + 4.5612e-06 prot_Q9UHK6 [extracellular] → 25(S)THCA-CoA [mitochondria]
   Genes: AMACR

23. (arm) (arm_HMR_1637)
   25(S)THCA-CoA + O2 → pmet_HMR_1637  (mitochondria)
   Genes: ACOX3 or ACOX1

24. (No1) (HMR_1637No1)
   12.8601 prot_O15254 [extracellular] + pmet_HMR_1637 [mitochondria] → 3alpha,7alpha,12alpha-trihydroxy-5beta-cholest-24-enoyl-CoA [mitochondria] + H2O2 [mitochondria]
   Genes: ACOX3

25. (No2) (HMR_1637No2)
   12.8601 prot_Q15067 [extracellular] + pmet_HMR_1637 [mitochondria] → 3alpha,7alpha,12alpha-trihydroxy-5beta-cholest-24-enoyl-CoA [mitochondria] + H2O2 [mitochondria]
   Genes: ACOX1

26. (arm) (arm_HMR_1653)
   3alpha,7alpha,12alpha-trihydroxy-5beta-24-oxocholestanoyl-CoA + CoA → pmet_HMR_1653  (mitochondria)
   Genes: ACAA1 or SCP2 or MYO5B

27. (No1) (HMR_1653No1)
   1.8769e-05 prot_P09110 [extracellular] + pmet_HMR_1653 [mitochondria] → choloyl-CoA [mitochondria] + propanoyl-CoA [mitochondria]
   Genes: ACAA1

28. (No1) (HMR_1662No1)
   choloyl-CoA [mitochondria] + H2O [mitochondria] + 1.5964e-07 prot_O14734 [extracellular] → cholate [mitochondria] + CoA [mitochondria] + H+ [mitochondria]
   Genes: ACOT8

29. (arm) (arm_HMR_3799)
   H2O + propanoyl-CoA → pmet_HMR_3799  (mitochondria)
   Genes: ACOT7 or ACOT2 or ACOT1

30. (No1) (HMR_3799No1)
   8.4175e-07 prot_O00154 [extracellular] + pmet_HMR_3799 [mitochondria] → CoA [mitochondria] + H+ [mitochondria] + propanoate [mitochondria]
   Genes: ACOT7

31. (No2) (HMR_3799No2)
   8.4175e-07 prot_P49753 [extracellular] + pmet_HMR_3799 [mitochondria] → CoA [mitochondria] + H+ [mitochondria] + propanoate [mitochondria]
   Genes: ACOT2

32. (No3) (HMR_3799No3)
   8.4175e-07 prot_Q86TX2 [extracellular] + pmet_HMR_3799 [mitochondria] → CoA [mitochondria] + H+ [mitochondria] + propanoate [mitochondria]
   Genes: ACOT1

33. (No2) (HMR_1653No2)
   9.4162e-06 prot_P22307 [extracellular] + pmet_HMR_1653 [mitochondria] → choloyl-CoA [mitochondria] + propanoyl-CoA [mitochondria]
   Genes: SCP2

34. (No3) (HMR_1653No3)
   1.8769e-05 prot_Q9ULV0 [extracellular] + pmet_HMR_1653 [mitochondria] → choloyl-CoA [mitochondria] + propanoyl-CoA [mitochondria]
   Genes: MYO5B

35. (No1) (HMR_1660No1)
   choloyl-CoA [cytosol] + H2O [cytosol] + 1.5964e-07 prot_O14734 [extracellular] → cholate [cytosol] + CoA [cytosol] + H+ [cytosol]
   Genes: ACOT8

36. (No1) (HMR_1699No1)
   3alpha,7alpha-dihydroxy-5beta-cholestanate [endoplasmic reticulum] + ATP [endoplasmic reticulum] + CoA [endoplasmic reticulum] + 0.00017815 prot_Q9Y2P5 [extracellular] → 25(R)DHCA-CoA [endoplasmic reticulum] + AMP [endoplasmic reticulum] + PPi [endoplasmic reticulum]
   Genes: SLC27A5

37. (No1) (HMR_1700No1)
   3alpha,7alpha-dihydroxy-5beta-cholestanate [peroxisome] + ATP [peroxisome] + CoA [peroxisome] + 0.00017815 prot_Q9Y2P5 [extracellular] → 25(R)DHCA-CoA [peroxisome] + AMP [peroxisome] + PPi [peroxisome]
   Genes: SLC27A5

38. (No1) (HMR_1703No1)
   25(R)DHCA-CoA [peroxisome] + 4.5612e-06 prot_Q9UHK6 [extracellular] → 25(S)DHCA-CoA [peroxisome]
   Genes: AMACR

39. (reversible) (No1) (HMR_1703_REVNo1)
   25(S)DHCA-CoA [peroxisome] + 4.5612e-06 prot_Q9UHK6 [extracellular] → 25(R)DHCA-CoA [peroxisome]
   Genes: AMACR

40. Alpha-Methylacyl Coenzyme A Racemase (Reductase) (No1) (AMACR2pNo1)
   25(R)DHCA-CoA [peroxisome] + 0.5 O2 [peroxisome] + 4.5612e-06 prot_Q9UHK6 [extracellular] → 3alpha,7alpha-dihydroxy-5beta-cholest-24-enoyl-CoA [peroxisome] + H2O [peroxisome]
   Genes: AMACR

41. Acyl-Coenzyme A Oxidase 2, Branched Chain (No1) (ACOX22xNo1)
   3alpha,7alpha-dihydroxy-5beta-cholest-24-enoyl-CoA [peroxisome] + FADH2 [peroxisome] + 0.5 O2 [peroxisome] + 6.797e-06 prot_Q99424 [extracellular] → (24R,25R)3alpha,7alpha,24-trihydroxy-5beta-cholestanoyl-CoA [peroxisome] + FAD [peroxisome]
   Genes: ACOX2

42. (No1) (HMR_1708No1)
   (24R,25R)3alpha,7alpha,24-trihydroxy-5beta-cholestanoyl-CoA [peroxisome] + NAD+ [peroxisome] + 1.5288e-07 prot_Q08426 [extracellular] + 1.5288e-07 prot_P09110 [extracellular] + 1.5288e-07 prot_P51659 [extracellular] → 3alpha,7alpha-dihydroxy-24-oxo-5beta-cholestanoyl coa [peroxisome] + H+ [peroxisome] + NADH [peroxisome]
   Genes: ACAA1 and EHHADH and HSD17B4

43. (arm) (arm_HMR_1710)
   3alpha,7alpha-dihydroxy-24-oxo-5beta-cholestanoyl coa + CoA → pmet_HMR_1710  (peroxisome)
   Genes: ACAA1 or SCP2 or MYO5B

44. (No1) (HMR_1710No1)
   1.8769e-05 prot_P09110 [extracellular] + pmet_HMR_1710 [peroxisome] → chenodeoxycholoyl-CoA [peroxisome] + propanoyl-CoA [peroxisome]
   Genes: ACAA1

45. (No2) (HMR_1710No2)
   9.4162e-06 prot_P22307 [extracellular] + pmet_HMR_1710 [peroxisome] → chenodeoxycholoyl-CoA [peroxisome] + propanoyl-CoA [peroxisome]
   Genes: SCP2

46. (No3) (HMR_1710No3)
   1.8769e-05 prot_Q9ULV0 [extracellular] + pmet_HMR_1710 [peroxisome] → chenodeoxycholoyl-CoA [peroxisome] + propanoyl-CoA [peroxisome]
   Genes: MYO5B

47. Hydroxysteroid (17-Beta) Dehydrogenase 4 (No1) (HSD17B42xNo1)
   (24R,25R)3alpha,7alpha,24-trihydroxy-5beta-cholestanoyl-CoA [peroxisome] + 2 H+ [peroxisome] + 2 NADPH [peroxisome] + O2 [peroxisome] + 1.4172e-06 prot_P51659 [extracellular] → 3alpha,7alpha-dihydroxy-5beta-cholest-24-enoyl-CoA [peroxisome] + 3 H2O [peroxisome] + 2 NADP+ [peroxisome]
   Genes: HSD17B4

48. Peroxisomal Thiolase 2 (No1) (SCP2xNo1)
   7 3alpha,7alpha-dihydroxy-5beta-cholest-24-enoyl-CoA [peroxisome] + 3 CO2 [peroxisome] + 8 CoA [peroxisome] + 2 H2O [peroxisome] + 7.533e-05 prot_P22307 [extracellular] → 8 propanoyl-CoA [peroxisome] + 7 Chenodeoxyglycocholoyl Coenzyme A [peroxisome]
   Genes: SCP2

49. Propionyl Coenzyme A C2-Trimethyltridecanoyltransferase (No1) (RE1836XNo1)
   25(R)DHCA-CoA [peroxisome] + CoA [peroxisome] + O2 [peroxisome] + 9.4162e-06 prot_P22307 [extracellular] → chenodeoxycholoyl-CoA [peroxisome] + H2O [peroxisome] + propanoyl-CoA [peroxisome]
   Genes: SCP2

50. (No1) (HMR_1730No1)
   H2O [cytosol] + sulfochenodeoxycholate [cytosol] + 4.2867e-05 prot_P08842 [extracellular] → chenodiol [cytosol] + H+ [cytosol] + sulfate [cytosol]
   Genes: STS

51. (reversible) (No1) (HMR_1726_REVNo1)
   ATP [cytosol] + chenodiol [cytosol] + CoA [cytosol] + 0.00017815 prot_Q9Y2P5 [extracellular] → AMP [cytosol] + chenodeoxycholoyl-CoA [cytosol] + PPi [cytosol]
   Genes: SLC27A5

52. (arm) (arm_HMR_1718)
   chenodeoxycholoyl-CoA + H2O → pmet_HMR_1718  (cytosol)
   Genes: ACOT7 or ACOT2 or ACOT1

53. (No1) (HMR_1718No1)
   8.4175e-07 prot_O00154 [extracellular] + pmet_HMR_1718 [cytosol] → chenodiol [cytosol] + CoA [cytosol] + H+ [cytosol]
   Genes: ACOT7

54. (No2) (HMR_1718No2)
   8.4175e-07 prot_P49753 [extracellular] + pmet_HMR_1718 [cytosol] → chenodiol [cytosol] + CoA [cytosol] + H+ [cytosol]
   Genes: ACOT2

55. (No3) (HMR_1718No3)
   8.4175e-07 prot_Q86TX2 [extracellular] + pmet_HMR_1718 [cytosol] → chenodiol [cytosol] + CoA [cytosol] + H+ [cytosol]
   Genes: ACOT1

56. (No1) (HMR_1726No1)
   AMP [cytosol] + chenodeoxycholoyl-CoA [cytosol] + PPi [cytosol] + 0.00017815 prot_Q9Y2P5 [extracellular] → ATP [cytosol] + chenodiol [cytosol] + CoA [cytosol]
   Genes: SLC27A5

57. (No1) (HMR_1738No1)
   cholest-5-ene-3beta,7alpha,24(S)-triol [cytosol] + NAD+ [cytosol] + 0.0015753 prot_Q9H2F3 [extracellular] → 4-cholesten-7alpha,24(S)-diol-3-one [cytosol] + H+ [cytosol] + NADH [cytosol]
   Genes: HSD3B7

58. (No1) (HMR_1766No1)
   cholest-5-ene-3beta,7alpha,27-triol [cytosol] + NAD+ [cytosol] + 0.0015753 prot_Q9H2F3 [extracellular] → 4-cholesten-7alpha,27-diol-3-one [cytosol] + H+ [cytosol] + NADH [cytosol]
   Genes: HSD3B7

59. (No1) (HMR_1781No1)
   cholesterol [endoplasmic reticulum] + H+ [endoplasmic reticulum] + NADPH [endoplasmic reticulum] + O2 [endoplasmic reticulum] + 5.2659e-08 prot_O95992 [extracellular] → 20-hydroxycholesterol [endoplasmic reticulum] + H2O [endoplasmic reticulum] + NADP+ [endoplasmic reticulum]
   Genes: CH25H

60. (No1) (HMR_1783No1)
   20-hydroxycholesterol [endoplasmic reticulum] + NAD+ [endoplasmic reticulum] + 0.0023148 prot_P14060 [extracellular] → 7alpha-hydroxycholest-4-en-3-one [endoplasmic reticulum] + H+ [endoplasmic reticulum] + NADH [endoplasmic reticulum]
   Genes: HSD3B1

61. (No1) (HMR_3908No1)
   cysteine [cytosol] + O2 [cytosol] + 0.0001634 prot_Q16878 [extracellular] → 3-sulfinoalanine [cytosol] + 2 H+ [cytosol]
   Genes: CDO1

62. (arm) (arm_HMR_3910)
   3-sulfinoalanine + 2 H+ → pmet_HMR_3910  (cytosol)
   Genes: GAD1 or CSAD

63. (No1) (HMR_3910No1)
   3.6075e-05 prot_Q99259 [extracellular] + pmet_HMR_3910 [cytosol] → CO2 [cytosol] + hypotaurine [cytosol]
   Genes: GAD1

64. (No2) (HMR_3910No2)
   pmet_HMR_3910 [cytosol] + 4.7402e-05 prot_Q9Y600 [extracellular] → CO2 [cytosol] + hypotaurine [cytosol]
   Genes: CSAD

65. (No1) (HMR_4679No1)
   cysteamine [cytosol] + O2 [cytosol] + 5.144e-05 prot_Q96SZ5 [extracellular] → H+ [cytosol] + hypotaurine [cytosol]
   Genes: ADO

66. (arm) (arm_HMR_8065)
   H+ + L-cysteate → pmet_HMR_8065  (cytosol)
   Genes: GAD1 or CSAD

67. (No1) (HMR_8065No1)
   3.6075e-05 prot_Q99259 [extracellular] + pmet_HMR_8065 [cytosol] → CO2 [cytosol] + taurine [cytosol]
   Genes: GAD1

68. (No2) (HMR_8065No2)
   4.7402e-05 prot_Q9Y600 [extracellular] + pmet_HMR_8065 [cytosol] → CO2 [cytosol] + taurine [cytosol]
   Genes: CSAD

69. Aldehyde Dehydrogenase (NAD+) (arm) (arm_RE3346M)
   3alpha,7alpha,12alpha-trihydroxy-5beta-cholestanate + 2 H+ + NADH → pmet_RE3346M  (mitochondria)
   Genes: ALDH2 or ALDH1B1 or ALDH7A1

70. Aldehyde Dehydrogenase (NAD+) (No1) (RE3346MNo1)
   1.1574e-06 prot_P05091 [extracellular] + pmet_RE3346M [mitochondria] → 3alpha,7alpha,12alpha-trihydroxy-5beta-cholestan-27-al [mitochondria] + H2O [mitochondria] + NAD+ [mitochondria]
   Genes: ALDH2

71. Aldehyde Dehydrogenase (NAD+) (No2) (RE3346MNo2)
   1.1574e-06 prot_P30837 [extracellular] + pmet_RE3346M [mitochondria] → 3alpha,7alpha,12alpha-trihydroxy-5beta-cholestan-27-al [mitochondria] + H2O [mitochondria] + NAD+ [mitochondria]
   Genes: ALDH1B1

72. Aldehyde Dehydrogenase (NAD+) (No3) (RE3346MNo3)
   1.1574e-06 prot_P49419 [extracellular] + pmet_RE3346M [mitochondria] → 3alpha,7alpha,12alpha-trihydroxy-5beta-cholestan-27-al [mitochondria] + H2O [mitochondria] + NAD+ [mitochondria]
   Genes: ALDH7A1

73. (No1) (HMR_1627No1)
   3alpha,7alpha,12alpha-trihydroxy-5beta-cholestanate [cytosol] + ATP [cytosol] + CoA [cytosol] + 0.00017815 prot_Q9Y2P5 [extracellular] → 25(R)THCA-CoA [cytosol] + AMP [cytosol] + PPi [cytosol]
   Genes: SLC27A5

74. (arm) (arm_HMR_1684)
   3alpha,7alpha-dihydroxy-5beta-cholestan-26-al + H+ + NADH → pmet_HMR_1684  (cytosol)
   Genes: ADHFE1 or ADH6 or ADH5

75. (No1) (HMR_1684No1)
   0.0064977 prot_Q8IWW8 [extracellular] + pmet_HMR_1684 [cytosol] → 5beta-cholestane-3alpha,7alpha,26-triol [cytosol] + NAD+ [cytosol]
   Genes: ADHFE1

76. (reversible) (arm) (arm_HMR_1684_REV)
   5beta-cholestane-3alpha,7alpha,26-triol + NAD+ → pmet_HMR_1684_REV  (cytosol)
   Genes: ADHFE1 or ADH6 or ADH5

77. (reversible) (No1) (HMR_1684_REVNo1)
   0.0064977 prot_Q8IWW8 [extracellular] + pmet_HMR_1684_REV [cytosol] → 3alpha,7alpha-dihydroxy-5beta-cholestan-26-al [cytosol] + H+ [cytosol] + NADH [cytosol]
   Genes: ADHFE1

78. (arm) (arm_HMR_1692)
   3alpha,7alpha-dihydroxy-5beta-cholestan-26-al + H2O + NAD+ → pmet_HMR_1692  (cytosol)
   Genes: ALDH3A2 or ALDH2 or ALDH1B1 or ALDH9A1 or ALDH7A1

79. (No1) (HMR_1692No1)
   7.9365e-05 prot_P51648 [extracellular] + pmet_HMR_1692 [cytosol] → 3alpha,7alpha-dihydroxy-5beta-cholestanate [cytosol] + 2 H+ [cytosol] + NADH [cytosol]
   Genes: ALDH3A2

80. (No1) (HMR_1697No1)
   3alpha,7alpha-dihydroxy-5beta-cholestanate [cytosol] + ATP [cytosol] + CoA [cytosol] + 0.00017815 prot_Q9Y2P5 [extracellular] → 25(R)DHCA-CoA [cytosol] + AMP [cytosol] + PPi [cytosol]
   Genes: SLC27A5

81. (reversible) (arm) (arm_HMR_1692_REV)
   3alpha,7alpha-dihydroxy-5beta-cholestanate + 2 H+ + NADH → pmet_HMR_1692_REV  (cytosol)
   Genes: ALDH3A2 or ALDH2 or ALDH1B1 or ALDH9A1 or ALDH7A1

82. (reversible) (No1) (HMR_1692_REVNo1)
   1.1574e-06 prot_P51648 [extracellular] + pmet_HMR_1692_REV [cytosol] → 3alpha,7alpha-dihydroxy-5beta-cholestan-26-al [cytosol] + H2O [cytosol] + NAD+ [cytosol]
   Genes: ALDH3A2

83. (reversible) (No2) (HMR_1692_REVNo2)
   1.1574e-06 prot_P05091 [extracellular] + pmet_HMR_1692_REV [cytosol] → 3alpha,7alpha-dihydroxy-5beta-cholestan-26-al [cytosol] + H2O [cytosol] + NAD+ [cytosol]
   Genes: ALDH2

84. (reversible) (No3) (HMR_1692_REVNo3)
   1.1574e-06 prot_P30837 [extracellular] + pmet_HMR_1692_REV [cytosol] → 3alpha,7alpha-dihydroxy-5beta-cholestan-26-al [cytosol] + H2O [cytosol] + NAD+ [cytosol]
   Genes: ALDH1B1

85. (reversible) (No4) (HMR_1692_REVNo4)
   1.1574e-06 prot_P49189 [extracellular] + pmet_HMR_1692_REV [cytosol] → 3alpha,7alpha-dihydroxy-5beta-cholestan-26-al [cytosol] + H2O [cytosol] + NAD+ [cytosol]
   Genes: ALDH9A1

86. (reversible) (No5) (HMR_1692_REVNo5)
   1.1574e-06 prot_P49419 [extracellular] + pmet_HMR_1692_REV [cytosol] → 3alpha,7alpha-dihydroxy-5beta-cholestan-26-al [cytosol] + H2O [cytosol] + NAD+ [cytosol]
   Genes: ALDH7A1

87. (No2) (HMR_1692No2)
   7.9365e-05 prot_P05091 [extracellular] + pmet_HMR_1692 [cytosol] → 3alpha,7alpha-dihydroxy-5beta-cholestanate [cytosol] + 2 H+ [cytosol] + NADH [cytosol]
   Genes: ALDH2

88. (No3) (HMR_1692No3)
   7.9365e-05 prot_P30837 [extracellular] + pmet_HMR_1692 [cytosol] → 3alpha,7alpha-dihydroxy-5beta-cholestanate [cytosol] + 2 H+ [cytosol] + NADH [cytosol]
   Genes: ALDH1B1

89. (No4) (HMR_1692No4)
   7.9365e-05 prot_P49189 [extracellular] + pmet_HMR_1692 [cytosol] → 3alpha,7alpha-dihydroxy-5beta-cholestanate [cytosol] + 2 H+ [cytosol] + NADH [cytosol]
   Genes: ALDH9A1

90. (No5) (HMR_1692No5)
   7.9365e-05 prot_P49419 [extracellular] + pmet_HMR_1692 [cytosol] → 3alpha,7alpha-dihydroxy-5beta-cholestanate [cytosol] + 2 H+ [cytosol] + NADH [cytosol]
   Genes: ALDH7A1

91. (reversible) (No2) (HMR_1684_REVNo2)
   0.00038742 prot_P28332 [extracellular] + pmet_HMR_1684_REV [cytosol] → 3alpha,7alpha-dihydroxy-5beta-cholestan-26-al [cytosol] + H+ [cytosol] + NADH [cytosol]
   Genes: ADH6

92. (reversible) (No3) (HMR_1684_REVNo3)
   1.5288e-07 prot_P11766 [extracellular] + pmet_HMR_1684_REV [cytosol] → 3alpha,7alpha-dihydroxy-5beta-cholestan-26-al [cytosol] + H+ [cytosol] + NADH [cytosol]
   Genes: ADH5

93. (No2) (HMR_1684No2)
   3.1281e-05 prot_P28332 [extracellular] + pmet_HMR_1684 [cytosol] → 5beta-cholestane-3alpha,7alpha,26-triol [cytosol] + NAD+ [cytosol]
   Genes: ADH6

94. (No3) (HMR_1684No3)
   5.4466e-07 prot_P11766 [extracellular] + pmet_HMR_1684 [cytosol] → 5beta-cholestane-3alpha,7alpha,26-triol [cytosol] + NAD+ [cytosol]
   Genes: ADH5

95. (No1) (HMR_1727No1)
   AMP [endoplasmic reticulum] + chenodeoxycholoyl-CoA [endoplasmic reticulum] + PPi [endoplasmic reticulum] + 0.00017815 prot_Q9Y2P5 [extracellular] → ATP [endoplasmic reticulum] + chenodiol [endoplasmic reticulum] + CoA [endoplasmic reticulum]
   Genes: SLC27A5

96. (reversible) (No1) (HMR_1727_REVNo1)
   ATP [endoplasmic reticulum] + chenodiol [endoplasmic reticulum] + CoA [endoplasmic reticulum] + 0.00017815 prot_Q9Y2P5 [extracellular] → AMP [endoplasmic reticulum] + chenodeoxycholoyl-CoA [endoplasmic reticulum] + PPi [endoplasmic reticulum]
   Genes: SLC27A5

97. (arm) (arm_HMR_1813)
   3alpha,7alpha,12alpha,25-tetrahydroxy-5beta-cholestane-24-one + H+ + NADPH → pmet_HMR_1813  (endoplasmic reticulum)
   Genes: HSD17B14 or HSD3B7 or DHRS2 or HTATIP2 or RDH10 or CBR4 or CTBP1 or RDH13 or BDH2 or HSD11B1L or WWOX or ADH5 or HSD17B11 or HSD17B8 or RDH14

98. (No1) (HMR_1813No1)
   1.5518e-06 prot_Q9BPX1 [extracellular] + pmet_HMR_1813 [endoplasmic reticulum] → 5beta-cholestane-3alpha,7alpha,12alpha,24s,25-pentol [endoplasmic reticulum] + NADP+ [endoplasmic reticulum]
   Genes: HSD17B14

99. (reversible) (arm) (arm_HMR_1813_REV)
   5beta-cholestane-3alpha,7alpha,12alpha,24s,25-pentol + NADP+ → pmet_HMR_1813_REV  (endoplasmic reticulum)
   Genes: HSD17B14 or HSD3B7 or DHRS2 or HTATIP2 or RDH10 or CBR4 or CTBP1 or RDH13 or BDH2 or HSD11B1L or WWOX or ADH5 or HSD17B11 or HSD17B8 or RDH14

100. (reversible) (No1) (HMR_1813_REVNo1)
   1.1067e-06 prot_Q9BPX1 [extracellular] + pmet_HMR_1813_REV [endoplasmic reticulum] → 3alpha,7alpha,12alpha,25-tetrahydroxy-5beta-cholestane-24-one [endoplasmic reticulum] + H+ [endoplasmic reticulum] + NADPH [endoplasmic reticulum]
   Genes: HSD17B14

101. (reversible) (No2) (HMR_1813_REVNo2)
   0.0015753 prot_Q9H2F3 [extracellular] + pmet_HMR_1813_REV [endoplasmic reticulum] → 3alpha,7alpha,12alpha,25-tetrahydroxy-5beta-cholestane-24-one [endoplasmic reticulum] + H+ [endoplasmic reticulum] + NADPH [endoplasmic reticulum]
   Genes: HSD3B7

102. (reversible) (No3) (HMR_1813_REVNo3)
   1.1067e-06 prot_Q13268 [extracellular] + pmet_HMR_1813_REV [endoplasmic reticulum] → 3alpha,7alpha,12alpha,25-tetrahydroxy-5beta-cholestane-24-one [endoplasmic reticulum] + H+ [endoplasmic reticulum] + NADPH [endoplasmic reticulum]
   Genes: DHRS2

103. (reversible) (No4) (HMR_1813_REVNo4)
   1.1067e-06 prot_Q9BUP3 [extracellular] + pmet_HMR_1813_REV [endoplasmic reticulum] → 3alpha,7alpha,12alpha,25-tetrahydroxy-5beta-cholestane-24-one [endoplasmic reticulum] + H+ [endoplasmic reticulum] + NADPH [endoplasmic reticulum]
   Genes: HTATIP2

104. (reversible) (No5) (HMR_1813_REVNo5)
   0.15432 prot_Q8IZV5 [extracellular] + pmet_HMR_1813_REV [endoplasmic reticulum] → 3alpha,7alpha,12alpha,25-tetrahydroxy-5beta-cholestane-24-one [endoplasmic reticulum] + H+ [endoplasmic reticulum] + NADPH [endoplasmic reticulum]
   Genes: RDH10

105. (reversible) (No6) (HMR_1813_REVNo6)
   1.1067e-06 prot_Q8N4T8 [extracellular] + pmet_HMR_1813_REV [endoplasmic reticulum] → 3alpha,7alpha,12alpha,25-tetrahydroxy-5beta-cholestane-24-one [endoplasmic reticulum] + H+ [endoplasmic reticulum] + NADPH [endoplasmic reticulum]
   Genes: CBR4

106. (reversible) (No7) (HMR_1813_REVNo7)
   1.1067e-06 prot_Q13363 [extracellular] + pmet_HMR_1813_REV [endoplasmic reticulum] → 3alpha,7alpha,12alpha,25-tetrahydroxy-5beta-cholestane-24-one [endoplasmic reticulum] + H+ [endoplasmic reticulum] + NADPH [endoplasmic reticulum]
   Genes: CTBP1

107. (reversible) (No8) (HMR_1813_REVNo8)
   1.1067e-06 prot_Q8NBN7 [extracellular] + pmet_HMR_1813_REV [endoplasmic reticulum] → 3alpha,7alpha,12alpha,25-tetrahydroxy-5beta-cholestane-24-one [endoplasmic reticulum] + H+ [endoplasmic reticulum] + NADPH [endoplasmic reticulum]
   Genes: RDH13

108. (reversible) (No9) (HMR_1813_REVNo9)
   0.00054825 prot_Q9BUT1 [extracellular] + pmet_HMR_1813_REV [endoplasmic reticulum] → 3alpha,7alpha,12alpha,25-tetrahydroxy-5beta-cholestane-24-one [endoplasmic reticulum] + H+ [endoplasmic reticulum] + NADPH [endoplasmic reticulum]
   Genes: BDH2

109. (reversible) (No10) (HMR_1813_REVNo10)
   1.1067e-06 prot_Q7Z5J1 [extracellular] + pmet_HMR_1813_REV [endoplasmic reticulum] → 3alpha,7alpha,12alpha,25-tetrahydroxy-5beta-cholestane-24-one [endoplasmic reticulum] + H+ [endoplasmic reticulum] + NADPH [endoplasmic reticulum]
   Genes: HSD11B1L

110. (reversible) (No11) (HMR_1813_REVNo11)
   1.1067e-06 prot_Q9NZC7 [extracellular] + pmet_HMR_1813_REV [endoplasmic reticulum] → 3alpha,7alpha,12alpha,25-tetrahydroxy-5beta-cholestane-24-one [endoplasmic reticulum] + H+ [endoplasmic reticulum] + NADPH [endoplasmic reticulum]
   Genes: WWOX

111. (reversible) (No12) (HMR_1813_REVNo12)
   9.812e-07 prot_P11766 [extracellular] + pmet_HMR_1813_REV [endoplasmic reticulum] → 3alpha,7alpha,12alpha,25-tetrahydroxy-5beta-cholestane-24-one [endoplasmic reticulum] + H+ [endoplasmic reticulum] + NADPH [endoplasmic reticulum]
   Genes: ADH5

112. (reversible) (No13) (HMR_1813_REVNo13)
   4.7893e-05 prot_Q8NBQ5 [extracellular] + pmet_HMR_1813_REV [endoplasmic reticulum] → 3alpha,7alpha,12alpha,25-tetrahydroxy-5beta-cholestane-24-one [endoplasmic reticulum] + H+ [endoplasmic reticulum] + NADPH [endoplasmic reticulum]
   Genes: HSD17B11

113. (reversible) (No14) (HMR_1813_REVNo14)
   4.7893e-05 prot_Q92506 [extracellular] + pmet_HMR_1813_REV [endoplasmic reticulum] → 3alpha,7alpha,12alpha,25-tetrahydroxy-5beta-cholestane-24-one [endoplasmic reticulum] + H+ [endoplasmic reticulum] + NADPH [endoplasmic reticulum]
   Genes: HSD17B8

114. (reversible) (No15) (HMR_1813_REVNo15)
   1.1067e-06 prot_Q9HBH5 [extracellular] + pmet_HMR_1813_REV [endoplasmic reticulum] → 3alpha,7alpha,12alpha,25-tetrahydroxy-5beta-cholestane-24-one [endoplasmic reticulum] + H+ [endoplasmic reticulum] + NADPH [endoplasmic reticulum]
   Genes: RDH14

115. (No2) (HMR_1813No2)
   0.0015753 prot_Q9H2F3 [extracellular] + pmet_HMR_1813 [endoplasmic reticulum] → 5beta-cholestane-3alpha,7alpha,12alpha,24s,25-pentol [endoplasmic reticulum] + NADP+ [endoplasmic reticulum]
   Genes: HSD3B7

116. (No3) (HMR_1813No3)
   1.5518e-06 prot_Q13268 [extracellular] + pmet_HMR_1813 [endoplasmic reticulum] → 5beta-cholestane-3alpha,7alpha,12alpha,24s,25-pentol [endoplasmic reticulum] + NADP+ [endoplasmic reticulum]
   Genes: DHRS2

117. (No4) (HMR_1813No4)
   1.5518e-06 prot_Q9BUP3 [extracellular] + pmet_HMR_1813 [endoplasmic reticulum] → 5beta-cholestane-3alpha,7alpha,12alpha,24s,25-pentol [endoplasmic reticulum] + NADP+ [endoplasmic reticulum]
   Genes: HTATIP2

118. (No5) (HMR_1813No5)
   0.50505 prot_Q8IZV5 [extracellular] + pmet_HMR_1813 [endoplasmic reticulum] → 5beta-cholestane-3alpha,7alpha,12alpha,24s,25-pentol [endoplasmic reticulum] + NADP+ [endoplasmic reticulum]
   Genes: RDH10

119. (No6) (HMR_1813No6)
   1.5518e-06 prot_Q8N4T8 [extracellular] + pmet_HMR_1813 [endoplasmic reticulum] → 5beta-cholestane-3alpha,7alpha,12alpha,24s,25-pentol [endoplasmic reticulum] + NADP+ [endoplasmic reticulum]
   Genes: CBR4

120. (No7) (HMR_1813No7)
   1.5518e-06 prot_Q13363 [extracellular] + pmet_HMR_1813 [endoplasmic reticulum] → 5beta-cholestane-3alpha,7alpha,12alpha,24s,25-pentol [endoplasmic reticulum] + NADP+ [endoplasmic reticulum]
   Genes: CTBP1

121. (No8) (HMR_1813No8)
   1.5518e-06 prot_Q8NBN7 [extracellular] + pmet_HMR_1813 [endoplasmic reticulum] → 5beta-cholestane-3alpha,7alpha,12alpha,24s,25-pentol [endoplasmic reticulum] + NADP+ [endoplasmic reticulum]
   Genes: RDH13

122. (No9) (HMR_1813No9)
   0.00054825 prot_Q9BUT1 [extracellular] + pmet_HMR_1813 [endoplasmic reticulum] → 5beta-cholestane-3alpha,7alpha,12alpha,24s,25-pentol [endoplasmic reticulum] + NADP+ [endoplasmic reticulum]
   Genes: BDH2

123. (No10) (HMR_1813No10)
   1.5518e-06 prot_Q7Z5J1 [extracellular] + pmet_HMR_1813 [endoplasmic reticulum] → 5beta-cholestane-3alpha,7alpha,12alpha,24s,25-pentol [endoplasmic reticulum] + NADP+ [endoplasmic reticulum]
   Genes: HSD11B1L

124. (No11) (HMR_1813No11)
   1.5518e-06 prot_Q9NZC7 [extracellular] + pmet_HMR_1813 [endoplasmic reticulum] → 5beta-cholestane-3alpha,7alpha,12alpha,24s,25-pentol [endoplasmic reticulum] + NADP+ [endoplasmic reticulum]
   Genes: WWOX

125. (No12) (HMR_1813No12)
   5.7774e-08 prot_P11766 [extracellular] + pmet_HMR_1813 [endoplasmic reticulum] → 5beta-cholestane-3alpha,7alpha,12alpha,24s,25-pentol [endoplasmic reticulum] + NADP+ [endoplasmic reticulum]
   Genes: ADH5

126. (No13) (HMR_1813No13)
   4.7893e-05 prot_Q8NBQ5 [extracellular] + pmet_HMR_1813 [endoplasmic reticulum] → 5beta-cholestane-3alpha,7alpha,12alpha,24s,25-pentol [endoplasmic reticulum] + NADP+ [endoplasmic reticulum]
   Genes: HSD17B11

127. (No14) (HMR_1813No14)
   4.7893e-05 prot_Q92506 [extracellular] + pmet_HMR_1813 [endoplasmic reticulum] → 5beta-cholestane-3alpha,7alpha,12alpha,24s,25-pentol [endoplasmic reticulum] + NADP+ [endoplasmic reticulum]
   Genes: HSD17B8

128. (No15) (HMR_1813No15)
   1.5518e-06 prot_Q9HBH5 [extracellular] + pmet_HMR_1813 [endoplasmic reticulum] → 5beta-cholestane-3alpha,7alpha,12alpha,24s,25-pentol [endoplasmic reticulum] + NADP+ [endoplasmic reticulum]
   Genes: RDH14

129. (No1) (HMR_1832No1)
   3alpha,12alpha-dihydroxy-5beta-cholanate [cytosol] + ATP [cytosol] + CoA [cytosol] + 0.00017815 prot_Q9Y2P5 [extracellular] → AMP [cytosol] + deoxycholoyl-CoA [cytosol] + PPi [cytosol]
   Genes: SLC27A5

130. (reversible) (No1) (HMR_1832_REVNo1)
   AMP [cytosol] + deoxycholoyl-CoA [cytosol] + PPi [cytosol] + 0.00017815 prot_Q9Y2P5 [extracellular] → 3alpha,12alpha-dihydroxy-5beta-cholanate [cytosol] + ATP [cytosol] + CoA [cytosol]
   Genes: SLC27A5

131. (No1) (HMR_1833No1)
   3alpha,12alpha-dihydroxy-5beta-cholanate [endoplasmic reticulum] + ATP [endoplasmic reticulum] + CoA [endoplasmic reticulum] + 0.00017815 prot_Q9Y2P5 [extracellular] → AMP [endoplasmic reticulum] + deoxycholoyl-CoA [endoplasmic reticulum] + PPi [endoplasmic reticulum]
   Genes: SLC27A5

132. (reversible) (No1) (HMR_1833_REVNo1)
   AMP [endoplasmic reticulum] + deoxycholoyl-CoA [endoplasmic reticulum] + PPi [endoplasmic reticulum] + 0.00017815 prot_Q9Y2P5 [extracellular] → 3alpha,12alpha-dihydroxy-5beta-cholanate [endoplasmic reticulum] + ATP [endoplasmic reticulum] + CoA [endoplasmic reticulum]
   Genes: SLC27A5

133. Steroid Delta-Isomerase (No1) (RE1796MNo1)
   NAD+ [mitochondria] + 20-hydroxycholesterol [mitochondria] + 0.0023148 prot_P14060 [extracellular] → H+ [mitochondria] + NADH [mitochondria] + 7alpha-hydroxycholest-4-en-3-one [mitochondria]
   Genes: HSD3B1

134. Steroid Delta-Isomerase (reversible) (No1) (RE1796M_REVNo1)
   H+ [mitochondria] + NADH [mitochondria] + 7alpha-hydroxycholest-4-en-3-one [mitochondria] + 0.00016835 prot_P14060 [extracellular] → NAD+ [mitochondria] + 20-hydroxycholesterol [mitochondria]
   Genes: HSD3B1

135. Aldehyde Dehydrogenase (NAD+) (No1) (RE3346CNo1)
   3alpha,7alpha,12alpha-trihydroxy-5beta-cholestanate [cytosol] + 2 H+ [cytosol] + NADH [cytosol] + 1.1574e-06 prot_P49189 [extracellular] → H2O [cytosol] + NAD+ [cytosol] + 3alpha,7alpha,12alpha-trihydroxy-5beta-cholestan-27-al [cytosol]
   Genes: ALDH9A1

136. Aldehyde Dehydrogenase (NAD+) (reversible) (No1) (RE3346C_REVNo1)
   H2O [cytosol] + NAD+ [cytosol] + 3alpha,7alpha,12alpha-trihydroxy-5beta-cholestan-27-al [cytosol] + 7.9365e-05 prot_P49189 [extracellular] → 3alpha,7alpha,12alpha-trihydroxy-5beta-cholestanate [cytosol] + 2 H+ [cytosol] + NADH [cytosol]
   Genes: ALDH9A1

Genes: IDH3G, PDZD4, ABCD1, SLC6A8, SSR4, BCAP31, PLXNB3, L1CAM, CYP7A1, HSD3B7, SLC27A5, AMACR, ACOX3, ACOX1, ACAA1, SCP2, MYO5B, ACOT8, ADHFE1, ADH6, ADH5, ALDH3A2, ALDH2, ALDH1B1, ALDH9A1, ALDH7A1, EHHADH, HSD17B4, ACOT7, ACOT2, ACOT1, STS, CH25H, HSD3B1, HSD17B14, DHRS2, HTATIP2, RDH10, CBR4, CTBP1, RDH13, BDH2, HSD11B1L, WWOX, HSD17B11, HSD17B8, RDH14, CDO1, GAD1, CSAD, ADO, ACOX2